One subsystem of KBase model GCF_000832905.1, a genome-scale metabolic model of Heyndrickxia coagulans DSM 1 = ATCC 7050: 4 reactions and 5 genes.
The model file names no subsystems; reactions are grouped by the subsystem or pathway that their identifiers have in BiGG, VMH, KEGG or MetaCyc, so a group may be only a fragment of its pathway.

- D-arabino-6-Phospho-hex-3-ulose ⇌ D-fructose-6-phosphate in the cytosol. D-arabino-hex-3-ulose-6-phosphate isomerase (EC 5.3.1.27), encoded by hxlB.
- ATP + D-fructose-6-phosphate ⇌ ADP + H+ + D-fructose-1,6-bisphosphate in the cytosol. ATP:D-fructose-6-phosphate 1-phosphotransferase (EC 2.7.1.11), encoded by pfkA.
- H2O + D-fructose-1,6-bisphosphate → Phosphate + D-fructose-6-phosphate in the cytosol. D-Fructose-1,6-bisphosphate 1-phosphohydrolase (EC 3.1.3.11), encoded by glpX.
- D-fructose-1,6-bisphosphate ⇌ Glycerone-phosphate + Glyceraldehyde3-phosphate in the cytosol. D-fructose-1,6-bisphosphate D-glyceraldehyde-3-phosphate-lyase (glycerone-phosphate-forming) (EC 4.1.2.13), encoded by BF29_RS10160 or BF29_RS08315.

Subsystem: Methane metabolism